metacyc_16_0_correct_with_REVERSE (sthiele/pyasp): genome-scale metabolic model of an organism or community that the file does not name (continued)
- sulfur oxidation II (Fe+3-dependent): 3, 0
- L-ascorbate biosynthesis II (L-gulose pathway): 3, 0
- L-lysine fermentation to acetate and butanoate: 3, 0
- bacillithiol biosynthesis: 3, 0
- pyrimidine deoxyribonucleosides degradation: 3, 0
- autoinducer AI-2 biosynthesis II (Vibrio): 3, 0
- 3-dehydroquinate biosynthesis II (archaea): 3, 0
- lactate biosynthesis (archaea): 3, 0
- 2,4,6-trichlorophenol degradation: 3, 0
- curcumene biosynthesis: 3, 0
- proanthocyanidins biosynthesis from flavanols: 3, 0
- 1D-myo-inositol hexakisphosphate biosynthesis IV (Dictyostelium): 3, 0
- acrylate degradation: 3, 0
- alpha-tocopherol degradation: 3, 0
- alcaligin biosynthesis: 3, 0
- arsenate detoxification III (mycothiol): 3, 0
- rotenoid biosynthesis II: 3, 0
- ceramide degradation: 3, 0
- D-galacturonate degradation III: 3, 0
- chanoclavine I aldehyde biosynthesis: 3, 0
- phloridzin biosynthesis: 3, 0
- caffeine degradation IV (bacteria, via demethylation and oxidation): 3, 0
- (Z)-phenylmethanethial S-oxide biosynthesis: 3, 0
- caffeine degradation I (main, plants): 3, 0
- dicranin biosynthesis: 3, 0
- naringenin C-glucosylation: 3, 0
- 3-sulfopropanediol degradation: 3, 0
- salicylate degradation IV: 3, 0
- rhamnolipid biosynthesis: 3, 0
- pyrrolnitrin biosynthesis: 3, 0
- di-myo-inositol phosphate biosynthesis: 3, 0
- vindoline and vinblastine biosynthesis: 3, 0
- D-galactose degradation IV: 3, 0
- sporopollenin precursors biosynthesis: 3, 0
- salidroside biosynthesis: 3, 0
- pyrethrin I biosynthesis: 3, 0
- glycyrrhetinate biosynthesis: 3, 0
- NADH repair: 3, 0
- Polyketide sugar unit biosynthesis: 3, 0
- formaldehyde oxidation VI (H4MPT pathway): 3, 0
- indole-3-acetate inactivation I: 3, 0
- ascorbate glutathione cycle: 3, 0
- lathyrine biosynthesis: 3, 0
- L-carnitine degradation II: 3, 0
- glutathione amide metabolism: 3, 0
- volatile cinnamoic ester biosynthesis: 3, 0
- beta-pyrazole-1-ylalanine biosynthesis: 3, 0
- pinosylvin metabolism: 3, 0
- luteolin biosynthesis: 3, 0
- 6,7,4'-trihydroxyisoflavone biosynthesis: 3, 0
- L-leucine degradation II: 3, 0
- L-methionine degradation III: 3, 0
- chlorophyll a degradation I: 3, 0
- L-isoleucine biosynthesis II: 3, 0
- lupulone and humulone biosynthesis: 3, 0
- leucodelphinidin biosynthesis: 3, 0
- melamine degradation: 3, 0
- N-cyclopropylmelamine degradation: 3, 0
- factor 420 biosynthesis: 3, 0
- coenzyme B/coenzyme M regeneration I (methanophenazine-dependent): 3, 0
- ternatin C5 biosynthesis: 3, 0
- N-methyl-Δ1-pyrrolinium cation biosynthesis: 3, 0
- calystegine biosynthesis: 3, 0
- B series fagopyritols biosynthesis: 3, 0
- A series fagopyritols biosynthesis: 3, 0
- 9-lipoxygenase and 9-allene oxide synthase pathway: 3, 0
- toluene degradation IV (aerobic) (via catechol): 3, 0
- 1,3-dimethylbenzene degradation to 3-methylbenzoate: 3, 0
- 1,4-dimethylbenzene degradation to 4-methylbenzoate: 3, 0
- gramine biosynthesis: 3, 0
- purine nucleobases degradation II (anaerobic): 3, 0
- cephamycin C biosynthesis: 3, 0
- 2,6-dinitrotoluene degradation: 3, 0
- 2-nitrobenzoate degradation I: 3, 0
- vanillin biosynthesis I: 3, 0
- ethiin metabolism: 3, 0
- capsaicin biosynthesis: 3, 0
- farnesene biosynthesis: 3, 0
- 2-methylcitrate cycle II: 3, 0
- gamma-coniciene and coniine biosynthesis: 3, 0
- 1,3,5-trimethoxybenzene biosynthesis: 3, 0
- maysin biosynthesis: 3, 0
- superpathway of acetyl-CoA biosynthesis: 3, 0
- superpathway NAD/NADP-NADH/NADPH interconversion (yeast): 3, 0
- 6-methoxypodophyllotoxin biosynthesis: 3, 0
- lactose degradation II: 3, 0
- D-glucuronate degradation I: 3, 0
- formaldehyde oxidation II (glutathione-dependent): 3, 0
- gluconeogenesis I: 3, 0
- p-cymene degradation: 3, 0
- rosmarinic acid biosynthesis II: 3, 0
- Phenylalanine, tyrosine and tryptophan biosynthesis: 3, 0
- poly(ribitol phosphate) wall teichoic acid biosynthesis I (B. subtilis): 3, 0
- zerumbone biosynthesis: 3, 0
- costunolide biosynthesis: 3, 0
- 4-toluenecarboxylate degradation: 3, 0
- sulfolactate degradation I: 3, 0
- 3-chlorotoluene degradation II: 3, 0
- pinitol biosynthesis II: 3, 0
- L-alanine degradation II (to D-lactate): 3, 0
- backdoor pathway of androgen biosynthesis: 3, 0
- Galactose metabolism: 3, 0
- 4-toluenesulfonate degradation I: 3, 0
- Fatty Acid Degradation: 3, 0
- acetone degradation I (to methylglyoxal): 3, 0
- 4-nitrotoluene degradation I: 3, 0
- methanogenesis from H2 and CO2: 3, 0
- rutin degradation: 3, 0
- dibenzofuran degradation: 3, 0
- catechol degradation to beta-ketoadipate: 3, 0
- carbazole degradation: 3, 0
- L-tyrosine degradation I: 3, 0
- ubiquinol-6 biosynthesis from 4-aminobenzoate (yeast): 3, 0
- flavonoid biosynthesis (in equisetum): 3, 0
- methylsalicylate degradation: 3, 0
- juvenile hormone III biosynthesis II: 3, 0
- 3,8-divinyl-chlorophyllide a biosynthesis III (aerobic, light independent): 3, 0
- superpathway of nicotinate degradation: 3, 0
- ubiquinol-8 biosynthesis (eukaryotic): 3, 0
- ubiquinol-9 biosynthesis (eukaryotic): 3, 0
- ubiquinol-10 biosynthesis (eukaryotic): 3, 0
- ubiquinol-7 biosynthesis (eukaryotic): 3, 0
- thalianol and derivatives biosynthesis: 3, 0
- lactucaxanthin biosynthesis: 3, 0
- 2,3-trans-flavanols biosynthesis: 3, 0
- 2,3-cis-flavanols biosynthesis: 3, 0
- histamine degradation: 3, 0
- L-valine degradation I: 3, 0
- L-ornithine biosynthesis II: 3, 0
- L-tryptophan degradation VI (via tryptamine): 3, 0
- phytyl diphosphate biosynthesis: 3, 0
- unsaturated, even numbered fatty acid beta-oxidation: 3, 0
- Terpenoid backbone biosynthesis: 3, 0
- thymine degradation: 3, 0
- cholesterol biosynthesis III (via desmosterol): 3, 0
- methylthiopropanoate degradation I (cleavage): 3, 0
- Tropane, piperidine and pyridine alkaloid biosynthesis: 3, 0
- glycine biosynthesis II: 3, 0
- Nicotinate and nicotinamide metabolism: 3, 0
- NAD/NADH phosphorylation and dephosphorylation: 3, 0
- NAD phosphorylation and dephosphorylation: 3, 0
- taurine biosynthesis I: 3, 0
- farnesylcysteine salvage pathway: 3, 0
- Glutathione metabolism: 3, 0
- tetrachloroethene degradation: 3, 0
- choline biosynthesis II: 3, 0
- beta-alanine betaine biosynthesis: 3, 0
- xanthohumol biosynthesis: 3, 0
- menaquinol-7 biosynthesis: 3, 0
- methylhalides biosynthesis (plants): 3, 0
- glycine betaine biosynthesis IV (from glycine): 3, 0
- mRNA capping I: 3, 0
- dTDP-D-desosamine biosynthesis: 3, 0
- L-methionine biosynthesis I: 3, 0
- malonate degradation II (biotin-dependent): 3, 0
- L-threonine degradation I: 3, 0
- superpathway of acetate utilization and formation: 3, 0
- ectoine biosynthesis: 3, 0
- salvianin biosynthesis: 3, 0
- hydroxycinnamic acid tyramine amides biosynthesis: 3, 0
- mitochondrial L-carnitine shuttle: 3, 0
- fatty acid biosynthesis (plant mitochondria): 3, 0
- malonate degradation I (biotin-independent): 3, 0
- Amino sugar and nucleotide sugar metabolism: 3, 0
- dTDP-3-acetamido-alpha-D-fucose biosynthesis: 3, 0
- gamma-glutamyl cycle: 3, 0
- naringenin glycoside biosynthesis: 3, 0
- glycogen biosynthesis III (from alpha-maltose 1-phosphate): 3, 0
- anthocyanidin sophoroside metabolism: 3, 0
- ajugose biosynthesis II (galactinol-independent): 3, 0
- saponin biosynthesis III: 3, 0
- xylan biosynthesis: 3, 0
- galactolipid biosynthesis I: 3, 0
- mannosylglucosylglycerate biosynthesis I: 3, 0
- chitin derivatives degradation: 3, 0
- glycogen biosynthesis I (from ADP-D-Glucose): 3, 0
- poly(glycerol phosphate) wall teichoic acid biosynthesis: 3, 0
- oleandomycin activation/inactivation: 3, 0
- purine nucleotides degradation II (aerobic): 3, 0
- Kdo transfer to lipid IVA III (Chlamydia): 3, 0
- rubber biosynthesis: 3, 0
- bergamotene biosynthesis II: 3, 0
- glutathione-mediated detoxification I: 3, 0
- thiamine salvage II: 3, 0
- O-antigen building blocks biosynthesis (E. coli): 3, 0
- nylon-6 oligomer degradation: 3, 0
- sucrose degradation V (sucrose alpha-glucosidase): 3, 0
- L-lyxose degradation: 3, 0
- D-allose degradation: 3, 0
- L-selenocysteine biosynthesis II (archaea and eukaryotes): 3, 0
- D-galactonate degradation: 3, 0
- pyrimidine deoxyribonucleosides salvage: 3, 0
- ADP-L-glycero-beta-D-manno-heptose biosynthesis: 3, 0
- L-arabinose degradation I: 3, 0
- oxalate degradation II: 3, 0
- itaconate degradation: 3, 0
- pyruvate fermentation to propanoate I: 3, 0
- Riboflavin metabolism: 3, 0
- κ-carrageenan degradation: 3, 0
- amygdalin and prunasin degradation: 3, 0
- rhamnogalacturonan type I degradation II (bacteria): 3, 0
- fructan degradation: 3, 0
- chitin degradation II (Vibrio): 3, 0
- aldoxime degradation: 3, 0
- superpathway of acrylonitrile degradation: 3, 0
- allantoin degradation to glyoxylate II: 3, 0
- preQ0 biosynthesis: 3, 0
- geosmin biosynthesis: 3, 0
- eudesmol biosynthesis: 3, 0
- folate polyglutamylation: 3, 0
- gramicidin S biosynthesis: 3, 0
- scopoletin biosynthesis: 2, 0
- umbelliferone biosynthesis: 2, 0
- indole-3-acetate inactivation VII: 2, 0
- dalcochinin biosynthesis: 2, 0
- lacinilene C biosynthesis: 2, 0
- geranyl acetate biosynthesis: 2, 0
- geraniol and geranial biosynthesis: 2, 0
- t-anethole biosynthesis: 2, 0
- bacillibactin biosynthesis: 2, 0
- norspermidine biosynthesis: 2, 0
- sterigmatocystin biosynthesis: 2, 0
- aflatoxins B1 and G1 biosynthesis: 2, 0
- homofuraneol biosynthesis: 2, 0
- nitrilotriacetate degradation: 2, 0
- Flavone and flavonol biosynthesis: 2, 0
- dimethylsulfoniopropanoate biosynthesis II (Spartina): 2, 0
- dimethylsulfoniopropanoate biosynthesis I (Wollastonia): 2, 0
- dimethylsulfoniopropanoate degradation II (cleavage): 2, 0
- thiazole biosynthesis I (facultative anaerobic bacteria): 2, 0
- superpathway of polymethylated quercetin/quercetagetin glucoside biosynthesis (Chrysosplenium): 2, 0
- indican biosynthesis: 2, 0
- 1,3-dichlorobenzene degradation: 2, 0
- chlorobenzene degradation: 2, 0
- 1,2,4,5-tetrachlorobenzene degradation: 2, 0
- 1,2,4-trichlorobenzene degradation: 2, 0
- 1,2-dichlorobenzene degradation: 2, 0
- L-carnitine biosynthesis: 2, 0
- 3-chlorotoluene degradation I: 2, 0
- pyruvate fermentation to acetoin III: 2, 0
- tRNA-uridine 2-thiolation (bacteria): 2, 0
- L-ascorbate degradation I (bacterial, anaerobic): 2, 0
- Thiamine metabolism: 2, 0
- superpathway of polyamine biosynthesis I: 2, 0
- oleate beta-oxidation (thioesterase-dependent, yeast): 2, 0
- curcumin degradation: 2, 0
- muropeptide degradation: 2, 0
- mycothiol-mediated detoxification: 2, 0
- anthranilate degradation III (anaerobic): 2, 0
- 1,8-cineole degradation: 2, 0
- extended VTC2 cycle: 2, 0
- parathion degradation: 2, 0
- protocatechuate degradation I (meta-cleavage pathway): 2, 0
- Sulfur metabolism: 2, 0
- dissimilatory sulfate reduction II (to thiosulfate): 2, 0
- L-arginine degradation VI (arginase 2 pathway): 2, 0
- cyclohexane-1-carboxylate degradation (anaerobic): 2, 0
- atrazine degradation II: 2, 0
- thiazole biosynthesis III (eukaryotes): 2, 0
- deethylsimazine degradation: 2, 0
- proline betaine degradation: 2, 0
- autoinducer AI-2 biosynthesis I: 2, 0
- mevalonate pathway II (archaea): 2, 0
- Fluorobenzoate degradation: 2, 0
- 3-chlorocatechol degradation III (meta pathway): 2, 0
- 3,4-dichlorobenzoate degradation: 2, 0
- (E,E)-4,8,12-trimethyltrideca-1,3,7,11-tetraene biosynthesis: 2, 0
- tuberonate glucoside biosynthesis: 2, 0
- botrydial biosynthesis: 2, 0
- dihydroconiferyl alcohol biosynthesis: 2, 0
- UDP-beta-L-rhamnose biosynthesis: 2, 0
- plumbagin biosynthesis: 2, 0
- homotaurine degradation: 2, 0
- echinatin biosynthesis: 2, 0
- superpathway of sulfide oxidation (Acidithiobacillus ferrooxidans): 2, 0
- protocatechuate degradation III (para-cleavage pathway): 2, 0
- archaetidylinositol biosynthesis: 2, 0
- ascorbate recycling (cytosolic): 2, 0
- desferrioxamine B biosynthesis: 2, 0
- bisucaberin biosynthesis: 2, 0
- melatonin degradation III: 2, 0
- carrageenan biosynthesis: 2, 0
- yersiniabactin biosynthesis: 2, 0
- ginsenoside degradation I: 2, 0
- ammonia oxidation II (anaerobic): 2, 0
- free phenylpropanoid acid biosynthesis: 2, 0
- benzoate biosynthesis II (CoA-independent, non-beta-oxidative): 2, 0
- hordatine biosynthesis: 2, 0
- polyvinyl alcohol degradation: 2, 0
- fumigaclavine biosynthesis: 2, 0
- L-dopa and L-dopachrome biosynthesis: 2, 0
- diphthamide biosynthesis I (archaea): 2, 0
- limonene degradation III (to perillate): 2, 0
- stellariose and mediose biosynthesis: 2, 0
- caffeine degradation V (bacteria, via trimethylurate): 2, 0
- spermidine biosynthesis II: 2, 0
- manganese oxidation I: 2, 0
- oligomeric urushiol biosynthesis: 2, 0
- ent -kaurene biosynthesis II: 2, 0
- polyhydroxydecanoate biosynthesis: 2, 0
- fusicoccin A biosynthesis: 2, 0
- thiosulfate oxidation III (multienzyme complex): 2, 0
- 4-hydroxyindole-3-carbonyl nitrile biosynthesis: 2, 0
- L-rhamnose degradation III: 2, 0
- gallate biosynthesis: 2, 0
- candicidin biosynthesis: 2, 0
- sulfoquinovosyl diacylglycerol biosynthesis: 2, 0
- hydrogen production V: 2, 0
- diacylglyceryl-N,N,N-trimethylhomoserine biosynthesis: 2, 0
- justicidin B biosynthesis: 2, 0
- ethylene biosynthesis III (microbes): 2, 0
- reactive oxygen species degradation: 2, 0
- (Z)-butanethial-S-oxide biosynthesis: 2, 0
- carbon disulfide oxidation I (anaerobic): 2, 0
- salicylate biosynthesis II: 2, 0
- plastoquinol-9 biosynthesis I: 2, 0
- UDP-alpha-D-galacturonate biosynthesis II (from D-galacturonate): 2, 0
- indole-3-acetate inactivation II: 2, 0
- indole-3-acetate inactivation III: 2, 0
- ammonia oxidation III: 2, 0
- cholesterol biosynthesis (plants, early side-chain reductase): 2, 0
- L-lysine biosynthesis II: 2, 0
- L-carnitine degradation III: 2, 0
- superpathway of L-arginine and L-ornithine degradation: 2, 0
- L-asparagine degradation II: 2, 0
- L-proline biosynthesis IV: 2, 0
- creatinine degradation III: 2, 0
- 6-methoxymellein biosynthesis: 2, 0
- sterculate biosynthesis: 2, 0
- L-arginine degradation XI: 2, 0
- phylloquinol biosynthesis: 2, 0
- L-histidine degradation V: 2, 0
- caffeine biosynthesis II (via paraxanthine): 2, 0
- theobromine biosynthesis II (via xanthine): 2, 0
- L-isoleucine biosynthesis III: 2, 0
- methanofuran biosynthesis: 2, 0
- siroheme amide biosynthesis: 2, 0
- L-lysine degradation VII: 2, 0
- chlorophyll a degradation II: 2, 0
- sulfur reduction II (via polysulfide): 2, 0
- betalamic acid biosynthesis: 2, 0
- 9-lipoxygenase and 9-hydroperoxide lyase pathway: 2, 0
- divinyl ether biosynthesis II: 2, 0
- palmatine biosynthesis: 2, 0
- Isoquinoline alkaloid biosynthesis: 2, 0
- 4-nitrophenol degradation I: 2, 0
- 2-keto-L-gulonate biosynthesis: 2, 0
- 4-aminobutanoate degradation V: 2, 0
- GDP-L-colitose biosynthesis: 2, 0
- phenylethanol biosynthesis: 2, 0
- 3,5-dimethoxytoluene biosynthesis: 2, 0
- 2-hydroxyphenazine biosynthesis: 2, 0
- hypericin biosynthesis: 2, 0
- indole-3-acetate inactivation V: 2, 0
- juglone biosynthesis: 2, 0
- ammonia assimilation cycle III: 2, 0
- oxygenic photosynthesis: 2, 0
- pyruvate to cytochrome bo oxidase electron transfer: 2, 0
- L-alanine degradation I: 2, 0
- glycerol-3-phosphate to cytochrome bo oxidase electron transfer: 2, 0
- aerobic respiration III (alternative oxidase pathway): 2, 0
- abscisic acid degradation to phaseic acid: 2, 0
- sucrose degradation VII (sucrose 3-dehydrogenase): 2, 0
- L-idonate degradation: 2, 0
- C4 photosynthetic carbon assimilation cycle, NADP-ME type: 2, 0
- mannitol biosynthesis: 2, 0
- superpathway of hexitol degradation (bacteria): 2, 0
- leucopelargonidin and leucocyanidin biosynthesis: 2, 0
- myo-inositol degradation I: 2, 0
- L-valine degradation II: 2, 0
- L-leucine degradation III: 2, 0
- L-cysteine biosynthesis IX (Trichomonas vaginalis): 2, 0
- allantoin degradation IV (anaerobic): 2, 0
- toxoflavin biosynthesis: 2, 0
- ethanol degradation I: 2, 0
- L-tryptophan degradation X (mammalian, via tryptamine): 2, 0
- D-sorbitol biosynthesis I: 2, 0
- L-glutamate degradation IV: 2, 0
- (-)-camphor biosynthesis: 2, 0
- 4-hydroxybenzoate biosynthesis III (plants): 2, 0
- (4R)-carvone biosynthesis: 2, 0
- cyclohexanol degradation: 2, 0
- D-arabitol degradation: 2, 0
- pentose phosphate pathway (oxidative branch) I: 2, 0
- phosphopantothenate biosynthesis II: 2, 0
- pyruvate fermentation to butanol I: 2, 0
- D-galactose degradation II: 2, 0
- progesterone biosynthesis: 2, 0
- 4-oxopentanoate degradation: 2, 0
- retinoate biosynthesis I: 2, 0
- Glycerolipid metabolism: 2, 0
- dTDP-L-olivose biosynthesis: 2, 0
- L-histidine degradation IV: 2, 0
- methanol and methylamine oxidation to formaldehyde: 2, 0
- choline degradation II: 2, 0
- long chain fatty acid ester synthesis (engineered): 2, 0
- glycine betaine biosynthesis I (Gram-negative bacteria): 2, 0
- cornusiin E biosynthesis: 2, 0
- arachidonate metabolites biosynthesis: 2, 0
- methylgallate degradation: 2, 0
- toluene degradation II (aerobic) (via 4-methylcatechol): 2, 0
- indole-3-acetate biosynthesis III (bacteria): 2, 0
- L-lysine degradation IV: 2, 0
- L-arginine degradation X (arginine monooxygenase pathway): 2, 0
- ethylene biosynthesis II (microbes): 2, 0
- UDP-alpha-D-glucuronate biosynthesis (from myo-inositol): 2, 0
- salicylate glucosides biosynthesis I: 2, 0
- anthocyanin biosynthesis (pelargonidin 3-O-glucoside): 2, 0
- anthocyanin biosynthesis (delphinidin 3-O-glucoside): 2, 0
- hydroxylated mugineic acid phytosiderophore biosynthesis: 2, 0
- 4-chloro-2-methylphenoxyacetate degradation: 2, 0
- superpathway of taurine degradation: 2, 0
- phthalate degradation (aerobic): 2, 0
- toluene degradation I (aerobic) (via o-cresol): 2, 0
- plaunotol biosynthesis: 2, 0
- pyocyanin biosynthesis: 2, 0
- jasmonoyl-L-isoleucine inactivation: 2, 0
- Primary bile acid biosynthesis: 2, 0
- 6'-deoxychalcone metabolism: 2, 0
- propene degradation: 2, 0
- dimethyl sulfide degradation I: 2, 0
- dimethyl sulfide degradation II (oxidation): 2, 0
- ubiquinol-6 bypass biosynthesis (eukaryotic): 2, 0
- superpathway of ubiquinol-6 biosynthesis (eukaryotic): 2, 0
- toluene degradation III (aerobic) (via p-cresol): 2, 0
- bacterial bioluminescence: 2, 0
- two-component alkanesulfonate monooxygenase: 2, 0
- Styrene degradation: 2, 0
- ethylene biosynthesis I (plants): 2, 0
- oleate biosynthesis I (plants): 2, 0
- arachidonate biosynthesis I (6-desaturase, lower eukaryotes): 2, 0
- magnoflorine biosynthesis: 2, 0
- ammonia oxidation I (aerobic): 2, 0
- heme degradation I: 2, 0
- phenylmercury acetate degradation: 2, 0
- Fe(II) oxidation: 2, 0
- superpathway of pyrimidine deoxyribonucleotides de novo biosynthesis (E. coli): 2, 0
- uracil degradation II (oxidative): 2, 0
- beta-alanine degradation I: 2, 0
- beta-alanine biosynthesis I: 2, 0
- ferulate and sinapate biosynthesis: 2, 0
- L-lysine degradation VI: 2, 0
- sulfoacetate degradation: 2, 0
- alkane biosynthesis I: 2, 0
- heptadecane biosynthesis: 2, 0
- oxalate degradation III: 2, 0
- superpathway of 4-aminobutanoate degradation: 2, 0
- crocetin biosynthesis: 2, 0
- berberine biosynthesis: 2, 0
- coumarin metabolism (to melilotic acid): 2, 0
- L-tyrosine biosynthesis II: 2, 0
- cardenolide biosynthesis: 2, 0
- raspberry ketone biosynthesis: 2, 0
- vestitol and sativan biosynthesis: 2, 0
- Lysine biosynthesis: 2, 0
- siroheme biosynthesis: 2, 0
- fatty acid elongation -- saturated: 2, 0
- superpathay of heme b biosynthesis from glutamate: 2, 0
- fatty acid beta-oxidation II (peroxisome): 2, 0
- 6-gingerol analog biosynthesis (engineered): 2, 0
- glutaryl-CoA degradation: 2, 0
- Valine, leucine and isoleucine degradation: 2, 0
- L-lysine biosynthesis III: 2, 0
- L-arginine degradation VIII (arginine oxidase pathway): 2, 0
- L-phenylalanine degradation I (aerobic): 2, 0
- L-lysine degradation X: 2, 0
- One carbon pool by folate: 2, 0
- aerobic respiration I (cytochrome c): 2, 0
- canavanine degradation: 2, 0
- nitrate reduction II (assimilatory): 2, 0
- nitrate reduction V (assimilatory): 2, 0
- 4-nitrobenzoate degradation: 2, 0
- 2-oxoglutarate decarboxylation to succinyl-CoA: 2, 0
- thioredoxin pathway: 2, 0
- dissimilatory sulfate reduction I (to hydrogen sufide)): 2, 0
- tylosin biosynthesis: 2, 0
- methanogenesis from acetate: 2, 0
- L-methionine degradation I (to L-homocysteine): 2, 0
- methylquercetin biosynthesis: 2, 0
- syringetin biosynthesis: 2, 0
- alpha-Linolenic acid metabolism: 2, 0
- Acridone alkaloid biosynthesis: 2, 0
- menaquinol-10 biosynthesis: 2, 0
- menaquinol-11 biosynthesis: 2, 0
- menaquinol-12 biosynthesis: 2, 0
- menaquinol-13 biosynthesis: 2, 0
- 3-methylarginine biosynthesis: 2, 0
- tricetin methylation: 2, 0
- methyl indole-3-acetate interconversion: 2, 0
- pterostilbene biosynthesis: 2, 0
- methanogenesis from methanol: 2, 0
- methanogenesis from dimethylamine: 2, 0
- sulfur volatiles biosynthesis: 2, 0
- dopamine degradation: 2, 0
- creatine biosynthesis: 2, 0
- mycinamicin biosynthesis: 2, 0
- indolmycin biosynthesis: 2, 0
- L-isoleucine degradation I: 2, 0
- kaempferol triglucoside biosynthesis: 2, 0
- acetoacetate degradation (to acetyl CoA): 2, 0
- (Kdo)2-lipid A biosynthesis I: 2, 0
- ornithine lipid biosynthesis: 2, 0
- CDP-diacylglycerol biosynthesis III: 2, 0
- UDP-N-acetyl-D-galactosamine biosynthesis II: 2, 0
- L-cysteine biosynthesis I: 2, 0
- L-methionine biosynthesis III: 2, 0
- homophytochelatin biosynthesis: 2, 0
- peptidoglycan cross-bridge biosynthesis III (Enterococcus faecalis): 2, 0
- reductive TCA cycle I: 2, 0
- maltose degradation: 2, 0
- luteolin glycosides biosynthesis: 2, 0
- sucrose degradation II (sucrose synthase): 2, 0
- rose anthocyanin biosynthesis I (via cyanidin 5-O-beta-D-glucoside): 2, 0
- abscisic acid degradation by glucosylation: 2, 0
- ajugose biosynthesis I (galactinol-dependent): 2, 0
- zeaxanthin-beta-D-diglucoside biosynthesis: 2, 0
- ginsenosides biosynthesis: 2, 0
- glycogen degradation II: 2, 0
- indole-3-acetate inactivation VI: 2, 0
- peptidoglycan biosynthesis IV (Enterococcus faecium): 2, 0
- mannosylfructose biosynthesis: 2, 0
- baicalein metabolism: 2, 0
- glucosylglycerate biosynthesis I: 2, 0
- solasodine glycosylation: 2, 0
- starch degradation V: 2, 0
- sinapate ester biosynthesis: 2, 0
- sucrose biosynthesis II: 2, 0
- superpathway of NAD biosynthesis in eukaryotes: 2, 0
- adenine and adenosine salvage I: 2, 0
- archaeosine biosynthesis I: 2, 0
- S-methyl-5'-thioadenosine degradation III: 2, 0
- superpathway of guanine and guanosine salvage: 2, 0
- willardiine and isowillardiine biosynthesis: 2, 0
- mono-trans, poly-cis decaprenyl phosphate biosynthesis: 2, 0
- polyisoprenoid biosynthesis (E. coli): 2, 0
- L-cysteine biosynthesis II (tRNA-dependent): 2, 0
- spermidine biosynthesis III: 2, 0
- thiamine diphosphate biosynthesis II (Bacillus): 2, 0
- spermine biosynthesis: 2, 0
- L-alanine biosynthesis I: 2, 0
- serinol biosynthesis: 2, 0
- Penicillin and cephalosporin biosynthesis: 2, 0
- L-cysteine degradation III: 2, 0
- superpathway of dTDP-glucose-derived O-antigen building blocks biosynthesis: 2, 0
- UDP-beta-L-arabinose biosynthesis II (from beta-L-arabinose): 2, 0
- 1D-myo-inositol hexakisphosphate biosynthesis I (from Ins(1,4,5)P3): 2, 0
- phytol salvage pathway: 2, 0
- pseudouridine degradation: 2, 0
- D-arabinose degradation II: 2, 0
- phosphopantothenate biosynthesis III (archaebacteria): 2, 0
- heterolactic fermentation: 2, 0
- D-galactose detoxification: 2, 0
- glycerol degradation I: 2, 0
- superpathway of glycerol degradation to 1,3-propanediol: 2, 0
- galactitol degradation: 2, 0
- L-threonine biosynthesis: 2, 0
- Taurine and hypotaurine metabolism: 2, 0
- 4-amino-2-methyl-5-diphosphomethylpyrimidine biosynthesis: 2, 0
- superpathway of pyrimidine ribonucleosides salvage: 2, 0
- thiamine triphosphate metabolism: 2, 0
- D-galactose degradation I (Leloir pathway): 2, 0
- citrate degradation: 2, 0
- pectin degradation I: 2, 0
- Indole alkaloid biosynthesis: 2, 0
- sophorosyloxydocosanoate deacetylation: 2, 0
- citrate lyase activation: 2, 0
- myo-inositol biosynthesis: 2, 0
- tRNA splicing I: 2, 0
- phosphate acquisition: 2, 0
- superpathway of D-myo-inositol (1,4,5)-trisphosphate metabolism: 2, 0
- diethylphosphate degradation: 2, 0
- D-myo-inositol-5-phosphate metabolism: 2, 0
- Rapoport-Luebering glycolytic shunt: 2, 0
- heparin degradation: 2, 0
- tuberculosinol biosynthesis: 2, 0
- lactose degradation III: 2, 0
- lactose and galactose degradation I: 2, 0
- linamarin degradation: 2, 0
- cellulose degradation II (fungi): 2, 0
- stachyose degradation: 2, 0
- dhurrin degradation: 2, 0
- lotaustralin degradation: 2, 0
- gellan degradation: 2, 0
- pyrimidine ribonucleosides salvage II: 2, 0
- S-adenosyl-L-methionine cycle I: 2, 0
- lipoprotein posttranslational modification: 2, 0
- indole-3-acetate activation I: 2, 0
- L-arginine degradation IV (arginine decarboxylase/agmatine deiminase pathway): 2, 0
- creatinine degradation II: 2, 0
- L-histidine degradation II: 2, 0
- cyanurate degradation: 2, 0
- uracil degradation I (reductive): 2, 0
- cyanide detoxification II: 2, 0
- base-degraded thiamine salvage: 2, 0
- L-arginine degradation VII (arginase 3 pathway): 2, 0
- D-Arginine and D-ornithine metabolism: 2, 0
- atrazine degradation I (aerobic): 2, 0
- Atrazine degradation: 2, 0
- UTP and CTP dephosphorylation II: 2, 0
- TCA cycle IV (2-oxoglutarate decarboxylase): 2, 0
- Entner-Doudoroff shunt: 2, 0
- formaldehyde assimilation II (assimilatory RuMP Cycle): 2, 0
- 2'-deoxy-alpha-D-ribose 1-phosphate degradation: 2, 0
- cyanate degradation: 2, 0
- beta myrcene degradation: 2, 0
- dermatan sulfate degradation I (bacterial): 2, 0
- santalene biosynthesis I: 2, 0
- selinene biosynthesis: 2, 0
- valencene and 7-epi-alpha-selinene biosynthesis: 2, 0
- cis-calamenene related sesquiterpenoids biosynthesis: 2, 0
- hydrogen sulfide biosynthesis II (mammalian): 2, 0
- GDP-L-galactose biosynthesis: 2, 0
- capsanthin and capsorubin biosynthesis: 2, 0
- mangrove triterpenoid biosynthesis: 2, 0